One subsystem of Clostridium_innocuum_HFG2 (aitorres2/Analysis-of-Metabolic-Interactions-in-a-Synthetic-Consortium-Including-Butyrogenic-Gut-Microbes), a genome-scale metabolic model of [Clostridium] innocuum: 6 reactions and 5 genes.

- ATP + Shikimate => H+ + ADP + 3-phosphoshikimate in the cytosol. ATP:shikimate 3-phosphotransferase (EC 2.7.1.71), no gene assigned. KEGG R02412; MetaNetX MNXR104379.
- Phosphoenolpyruvate + 3-phosphoshikimate <=> Phosphate + 5-O--1-Carboxyvinyl-3-phosphoshikimate in the cytosol. Phosphoenolpyruvate:3-phosphoshikimate 5-O-(1-carboxyvinyl)-transferase (EC 2.5.1.19), encoded by contig_56_120978_119746. KEGG R03460; MetaNetX MNXR103226.
- 5-O--1-Carboxyvinyl-3-phosphoshikimate => Phosphate + Chorismate in the cytosol. 5-O-(1-Carboxyvinyl)-3-phosphoshikimate phosphate-lyase (chorismate-forming) (EC 4.2.3.5, 4.6.1.4), encoded by contig_56_123142_122066. KEGG R01714; MetaNetX MNXR96709.
- NADP + Shikimate <=> H+ + NADPH + 3-Dehydroshikimate in the cytosol. Shikimate:NADP+ 3-oxidoreductase (EC 1.1.1.282), encoded by contig_58_231509_232339. KEGG R02413; MetaNetX MNXR104378.
- NADP + Shikimate <=> H+ + NADPH + 5-Dehydroshikimate in the cytosol. Shikimate:NADP+ 5-oxidoreductase (EC 1.1.1.25), encoded by contig_58_231494_232351.
- 5-Dehydroquinate => H2O + 3-Dehydroshikimate in the cytosol. 3-Dehydroquinate hydro-lyase (EC 4.2.1.10), encoded by contig_58_236471_237226. KEGG R03084; MetaNetX MNXR97449.

Genes: contig_56_123142_122066, contig_58_231509_232339, contig_58_231494_232351, contig_58_236471_237226, contig_56_120978_119746

Subsystem: chorismate biosynthesis from 3-dehydroquinate